cis-vaccenate biosynthesis in Chlamydomonas reinhardtii
Subsystem of PlantSEED_Cre_mdl_imported_SEED_model (Fxe/biomodels), a genome-scale metabolic model of Chlamydomonas reinhardtii. It holds 3 reactions and 6 genes.
The model file names no subsystems; reactions are grouped by the subsystem or pathway that their identifiers have in BiGG, VMH, KEGG or MetaCyc, so a group may be only a fragment of its pathway.

1. RXN-9555 (rxn28487_d0), EC 3.1.2.14
   H2O + Cis-vaccenoyl-ACPs ⇌ H+ + ACP + (11Z)-octadec-11-enoate  (stroma_0)
   Genes: unknown gene

2. FabF_d0 (rxn17469_d0), EC 2.3.1.179
   CO2 + ACP + 3-oxo-cis-vaccenoyl-ACPs → Malonyl-acyl-carrierprotein- + O-(S-9Z-hexadecenoylpantetheine-4'-phosphoryl)-L-serine residue  (stroma_0)
   Genes: Cre11.g467723.t2.1_CDS or Cre11.g467723.t1.1 or Cre11.g467723.t2.1 or Cre11.g467723.t1.1_CDS

3. 1.3.1.9-RXN (rxn37651_d0)
   NAD + Cis-vaccenoyl-ACPs ⇌ H+ + a ( 2-trans-11-cis)-octadeca-2,11-dienoyl-[acyl-carrier protein] + NADH  (stroma_0)
   Genes: Cre06.g294950.t1.1 or Cre06.g294950.t1.1_CDS

Genes: Cre11.g467723.t2.1_CDS, Cre11.g467723.t1.1, Cre11.g467723.t2.1, Cre11.g467723.t1.1_CDS, Cre06.g294950.t1.1, Cre06.g294950.t1.1_CDS